Cardiolipin Biosynthesis CL(i-12:0/a-13:0/a-17:0/i-20:0) (SMP0049514, PW050422)

Organism: Homo sapiens
Category: Metabolite Pathway / Disease

Description
Cardiolipin (CL) is an important component of the inner mitochondrial membrane where it constitutes about 20% of the total lipid composition. It is essential for the optimal function of numerous enzymes that are involved in mitochondrial energy metabolism. (Wikipedia) Cardiolipin biosynthesis occurs mainly in the mitochondria, but there also exists an alternative synthesis route for CDP-diacylglycerol that takes place in the endoplasmic reticulum. This second route may supplement this pathway. All membrane-localized enzymes are coloured dark green in the image. First, dihydroxyacetone phosphate (or glycerone phosphate) from glycolysis is used by the cytosolic enzyme glycerol-3-phosphate dehydrogenase [NAD(+)] to synthesize sn-glycerol 3-phosphate. Second, the mitochondrial outer membrane enzyme glycerol-3-phosphate acyltransferase esterifies an acyl-group to the sn-1 position of sn-glycerol 3-phosphate to form 1-acyl-sn-glycerol 3-phosphate (lysophosphatidic acid or LPA). Third, the enzyme 1-acyl-sn-glycerol-3-phosphate acyltransferase converts LPA into phosphatidic acid (PA or 1,2-diacyl-sn-glycerol 3-phosphate) by esterifying an acyl-group to the sn-2 position of the glycerol backbone. PA is then transferred to the inner mitochondrial membrane to continue cardiolipin synthesis. Fourth, magnesium-dependent phosphatidate cytidylyltransferase catalyzes the conversion of PA into CDP-diacylglycerol. Fifth, CDP-diacylglycerol--glycerol-3-phosphate 3-phosphatidyltransferase synthesizes phosphatidylglycerophosphate (PGP). Sixth, phosphatidylglycerophosphatase and protein-tyrosine phosphatase dephosphorylates PGP to form phosphatidylglycerol (PG). Last, cardiolipin synthase catalyzes the synthesis of cardiolipin by transferring a phosphatidyl group from a second CDP-diacylglycerol to PG. It requires a divalent metal cation cofactor. Newly synthesized cardiolipins undergo remodeling, a process carried out by the enzyme tafazzin. A mutated tafazzin gene disrupts this post-synthetic remodeling and causes Barth syndrome (BTHS), an X-linked human disease (PMID: 16973164). BTHS patients seem to lack acyl specificity and consequently, many potential cardiolipin species can exist (PMID: 16226238).

Proteins
Phosphatidate cytidylyltransferase 2 (CDS2, O95674); Cardiolipin synthase (CRLS1, Q9UJA2); CDP-diacylglycerol--glycerol-3-phosphate 3-phosphatidyltransferase, mitochondrial (PGS1, Q32NB8); Glycerol-3-phosphate acyltransferase 1, mitochondrial (GPAM, Q9HCL2); Glycerol-3-phosphate dehydrogenase [NAD(+)], cytoplasmic (GPD1, P21695); Phosphatidylglycerophosphatase and protein-tyrosine phosphatase 1 (PTPMT1, Q8WUK0); 1-acyl-sn-glycerol-3-phosphate acyltransferase epsilon (AGPAT5, Q9NUQ2)

Metabolites
Anteisotridecanoyl-CoA; CDP-DG(a-17:0/i-20:0); CDP-DG(i-12:0/a-13:0); CL(i-12:0/a-13:0/a-17:0/i-20:0); Coenzyme A; Cytidine monophosphate; Cytidine triphosphate; Dihydroxyacetone phosphate; Glycerol 3-phosphate; Hydrogen Ion; Isododecanoyl-CoA; LPA(i-12:0/0:0); NAD; NADH; PA(i-12:0/a-13:0); PG(i-12:0/a-13:0); PGP(i-12:0/a-13:0); Phosphate; Pyrophosphate; Water

Reactions and transport
1. NADH + Dihydroxyacetone phosphate + Hydrogen Ion => NAD + Glycerol 3-phosphate; enzyme: Glycerol-3-phosphate dehydrogenase [NAD(+)], cytoplasmic (GPD1)
2. Isododecanoyl-CoA + Glycerol 3-phosphate => Coenzyme A + LPA(i-12:0/0:0); enzyme: Glycerol-3-phosphate acyltransferase 1, mitochondrial (GPAM)
3. LPA(i-12:0/0:0) + Anteisotridecanoyl-CoA => Coenzyme A + PA(i-12:0/a-13:0); enzyme: 1-acyl-sn-glycerol-3-phosphate acyltransferase epsilon (AGPAT5)
4. Cytidine triphosphate + PA(i-12:0/a-13:0) => CDP-DG(i-12:0/a-13:0) + Pyrophosphate; enzyme: Phosphatidate cytidylyltransferase 2 (CDS2); EC 2.7.7.41
5. CDP-DG(i-12:0/a-13:0) + Glycerol 3-phosphate => Cytidine monophosphate + PGP(i-12:0/a-13:0); enzyme: CDP-diacylglycerol--glycerol-3-phosphate 3-phosphatidyltransferase, mitochondrial (PGS1); EC 2.7.8.5
6. Water + PGP(i-12:0/a-13:0) => PG(i-12:0/a-13:0) + Phosphate; enzyme: Phosphatidylglycerophosphatase and protein-tyrosine phosphatase 1 (PTPMT1)
7. CDP-DG(a-17:0/i-20:0) + PG(i-12:0/a-13:0) => Cytidine monophosphate + CL(i-12:0/a-13:0/a-17:0/i-20:0); enzyme: Cardiolipin synthase (CRLS1)

Linked pathways
Glycolysis via Dihydroxyacetone phosphate

References
PMID 16678169, PMID 21173190, PMID 22409430, PMID 18238778, PMID 16460752, PMID 24549054, PMID 7772607, PMID 14702039, PMID 17974005